One subsystem of AGORA2 Lachnospiraceae bacterium 1 1 57FAA, a genome-scale metabolic model of Lachnospiraceae bacterium 1 1 57FAA, version 2.01: 3 reactions and 3 genes.
Reactions are grouped by the subsystem they have in other AGORA2 strains.

- 2-Oxobutanoate + CoA → Formate + Propanoyl-CoA in the cytoplasm. 2-Oxobutanoate formate lyase (EC 2.3.1.54), encoded by HMPREF0990_RS09120.
- phosphate + Propanoyl-CoA → CoA + Propanoyl phosphate in the cytoplasm. Phosphate acetyltransferase (EC 2.3.1.8), encoded by HMPREF0990_RS04045.
- ADP + Propanoyl phosphate ⇌ ATP + Propionate in the cytoplasm. Propionate kinase (EC 2.7.2.1), encoded by HMPREF0990_RS04050.

Genes: HMPREF0990_RS09120, HMPREF0990_RS04050, HMPREF0990_RS04045

Subsystem: Propanoate metabolism